One subsystem of AGORA2 Roseburia intestinalis L1 82, a genome-scale metabolic model of Roseburia intestinalis L1 82, version 2.01: 24 reactions and 21 genes.

- 2 2-methylbutanoyl-CoA(4-) + O2 => 2 2-methylcrotonoyl-CoA(4-) + 2 H2O in the cytosol. (S)-2-methylbutanoyl-CoA:oxygen 2,3-oxidoreductase (EC 1.3.8.1), encoded by 536231.5.peg.30.
- 2 isobutyryl-CoA(4-) + O2 => 2 2-Methylprop-2-enoyl-CoA + 2 H2O in the cytosol. acyl-CoA dehydrogenase (Isobutiryl-CoA) (EC 1.3.8.1), encoded by 536231.5.peg.30.
- (R)-2,3-Dihydroxy-3-methylbutanoate => 3-methyl-2-oxobutanoate + H2O in the cytosol. dihydroxy-acid dehydratase (2,3-dihydroxy-3-methylbutanoate) (EC 4.2.1.9), encoded by 536231.5.1664.peg or 536231.5.2030.peg.
- 3-Carboxy-3-hydroxy-4-methylpentanoate + CoA + H+ <=> 3-methyl-2-oxobutanoate + Acetyl-CoA + H2O in the cytosol. 3-methyl-2-oxobutanoate synthase (EC 2.3.3.13, 4.1.3.12), encoded by 536231.5.3344.peg or 536231.5.509.peg.
- 2-Oxoglutarate + L-valine <=> 3-methyl-2-oxobutanoate + L-glutamate in the cytosol. Valine Transaminase (EC 2.6.1.42, 2.6.1.6), encoded by 536231.5.2727_18.peg.
- 2-Oxoglutarate + L-isoleucine <=> 3-methyl-2-oxopentanoate + L-glutamate in the cytosol. Isoleucine Transaminase (EC 2.6.1.42), encoded by 536231.5.2727_18.peg.
- 2-Oxoglutarate + L-leucine <=> 4-methyl-2-oxopentanoate + L-glutamate in the cytosol. Leucine Transaminase (EC 2.6.1.42, 2.6.1.6, 2.6.1.67), encoded by 536231.5.2727_18.peg.
- 3-hydroxy-2-methylpropanoate + NAD+ => 2-methyl-3-oxopropanoate + H+ + NADH in the cytosol. 3 hydroxyisobutyrate dehydrogenase (EC 1.1.1.31), encoded by 536231.5.peg.36.
- D-erythro-3-Methylmalate + NAD+ => 2-Oxobutanoate + CO2 + NADH in the cytosol. (2R,3S)-3-methylmalate:NAD+ oxidoreductase, encoded by 536231.5.1663.peg.
- 2-Oxobutanoate + Hydroxy ethyl Thiamin diphosphate <=> (S)-2-Aceto-2-hydroxybutanoate + Thiamine diphosphate in the cytosol. (S)-2-Aceto-2-hydroxybutanoate pyruvate-lyase (carboxylating) (EC 2.2.1.6), encoded by 536231.5.1665_6.peg or 536231.5.297_7.peg or 536231.5.298_6.peg or 536231.5.3239_7.peg.
- (S)-2-Aceto-2-hydroxybutanoate <=> (R)-3-Hydroxy-3-methyl-2-oxopentanoate in the cytosol. (S)-2-Aceto-2-hydroxybutanoate isomerase (EC 1.1.1.86, 5.4.99.3), encoded by 536231.5.peg.3240.
- (R)-2,3-Dihydroxy-3-methylpentanoate + NADP+ <=> (R)-3-Hydroxy-3-methyl-2-oxopentanoate + H+ + NADPH in the cytosol. (R)-2,3-Dihydroxy-3-methylpentanoate:NADP+ oxidoreductase (EC 1.1.1.86), encoded by 536231.5.peg.3240.
- (S)-2-Aceto-2-hydroxybutanoate + H+ + NADPH <=> (R)-2,3-Dihydroxy-3-methylpentanoate + NADP+ in the cytosol. ketol-acid reductoisomerase (2-Acetolactate) (EC 1.1.1.86), encoded by 536231.5.3240.peg.
- (R)-2,3-Dihydroxy-3-methylpentanoate => 3-methyl-2-oxopentanoate + H2O in the cytosol. Dihydroxy-acid dehydratase (2,3-dihydroxy-3-methylpentanoate) (EC 4.2.1.9), encoded by 536231.5.1664.peg or 536231.5.2030.peg.
- H+ + Pyruvate + Thiamine diphosphate => CO2 + Hydroxy ethyl Thiamin diphosphate in the cytosol. pyruvatethiamin diphosphate acetaldehydetransferase (EC 2.2.1.6), encoded by (536231.5.peg.1665 and 536231.5.peg.3239) or (536231.5.peg.297 and 536231.5.peg.298).
- (S)-2-Acetolactate + Thiamine diphosphate <=> Hydroxy ethyl Thiamin diphosphate + Pyruvate in the cytosol. 2-Acetolactate pyruvate-lyase (carboxylating) (EC 2.2.1.6), encoded by 536231.5.1665_6.peg or 536231.5.297_7.peg or 536231.5.298_6.peg or 536231.5.3239_7.peg.
- 3-Carboxy-2-hydroxy-4-methylpentanoate + NAD+ <=> 3-Carboxy-4-methyl-2-oxopentanoate + H+ + NADH in the cytosol. 3-isopropylmalate dehydrogenase (EC 1.1.1.85), encoded by 536231.5.1663.peg.
- 3-Carboxy-4-methyl-2-oxopentanoate + H+ => 4-methyl-2-oxopentanoate + CO2 in the cytosol. 2-Oxo-4-methyl-3-carboxypentanoate decarboxylation (EC 1.1.1.85), no gene assigned.
- 3-Carboxy-2-hydroxy-4-methylpentanoate <=> 2-Isopropylmaleate + H2O in the cytosol. 3-isopropylmalate dehydratase (EC 4.2.1.33), encoded by 536231.5.3246_15.peg or 536231.5.3247_16.peg.
- 2-Isopropylmaleate + H2O <=> 3-Carboxy-3-hydroxy-4-methylpentanoate in the cytosol. 2-isopropylmalate hydratase (EC 4.2.1.33), encoded by 536231.5.3246_15.peg or 536231.5.3247_16.peg.
- (R)-2,3-Dihydroxy-3-methylbutanoate + NADP+ <=> (S)-2-Acetolactate + H+ + NADPH in the cytosol. ketol-acid reductoisomerase (2,3-dihydroxy-3-methylbutanoate) (EC 1.1.1.86), encoded by 536231.5.3240.peg.
- (S)-2-Acetolactate <=> 2-Oxo-3-hydroxyisovalerate in the cytosol. (S)-2-Acetolactate isomerase (EC 5.4.99.3, 1.1.1.86), encoded by 536231.5.3240.peg.
- (R)-2,3-Dihydroxy-3-methylbutanoate + NADP+ <=> 2-Oxo-3-hydroxyisovalerate + H+ + NADPH in the cytosol. ketol-acid reductoisomerase (2,3-dihydroxy-3-methylbutanoate) (EC 1.1.1.86), encoded by 536231.5.3240.peg.
- 2-methylacetoacetyl-CoA(4-) + CoA => Acetyl-CoA + Propanoyl-CoA in the cytosol. 2-Methylacetyl-CoA thiolase (EC 2.3.1.16), encoded by 536231.5.peg.37.

Genes: 536231.5.peg.3240, 536231.5.3344.peg, 536231.5.509.peg, 536231.5.1665_6.peg, 536231.5.297_7.peg, 536231.5.298_6.peg, 536231.5.3239_7.peg, 536231.5.peg.1665, 536231.5.peg.3239, 536231.5.peg.297, 536231.5.peg.298, 536231.5.peg.30, 536231.5.3240.peg, 536231.5.1664.peg, 536231.5.2030.peg, 536231.5.peg.36, 536231.5.2727_18.peg, 536231.5.1663.peg, 536231.5.3246_15.peg, 536231.5.3247_16.peg, 536231.5.peg.37

Subsystem: Valine, leucine, and isoleucine metabolism